KBase model GCF_000511385.1: Terpenoid backbone biosynthesis
Organism: Phaeobacter gallaeciensis DSM 26640
13 reactions and 7 genes.
The model file names no subsystems; reactions are grouped by the subsystem or pathway that their identifiers have in BiGG, VMH, KEGG or MetaCyc, so a group may be only a fragment of its pathway.

reaction | equation | compartment | EC | gene rule | PMID
rxn04996_c0: dimethyallyl diphosphate:NADP+ oxidoreductase | NADPH + H+ + 1-Hydroxy-2-methyl-2-butenyl 4-diphosphate -> H2O + NADP + DMAPP | cytosol | 1.17.1.2 | ispH | -
rxn00830_c0: Isopentenyl-diphosphate delta3-delta2-isomerase | Isopentenyldiphosphate <-> DMAPP | cytosol | 5.3.3.2 | idi | -
rxn01213_c0: Dimethylallyl-diphosphate:isopentenyl-diphosphate | Isopentenyldiphosphate + DMAPP -> PPi + H+ + Geranyldiphosphate | cytosol | 2.5.1.1 | GAL_RS17030 | -
rxn01466_c0: Geranyl-diphosphate:isopentenyl-diphosphate geranyltrans-transferase | Isopentenyldiphosphate + Geranyldiphosphate -> PPi + H+ + Farnesyldiphosphate | cytosol | 2.5.1.10 | GAL_RS17030 | -
rxn09345_c0: Undecaprenyl diphosphate synthase | 8 Isopentenyldiphosphate + Farnesyldiphosphate <-> 8 PPi + 8 H+ + Bactoprenyl diphosphate | cytosol | 2.5.1.31 | GAL_RS09655 | -
rxn13477_c0: (2E,6E)-farnesyl-diphosphate:isopentenyl-diphosphate farnesyltranstransferase (adding 3 isopentenyl units) | 3 Isopentenyldiphosphate + Farnesyldiphosphate -> 3 PPi + 3 H+ + all-trans-Hexaprenyl diphosphate | cytosol | 2.5.1.83 | - | -
rxn03958_c0: 1-Deoxy-D-xylulose-5-phosphate isomeroreductase | NADP + 2-C-methyl-D-erythritol4-phosphate <-> NADPH + H+ + 1-deoxy-D-xylulose5-phosphate | cytosol | 1.1.1.267 | dxr | -
rxn08352_c0: 1-hydroxy-2-methyl-2-(E)-butenyl 4-diphosphate reductase (dmpp) | NADH + H+ + 1-Hydroxy-2-methyl-2-butenyl 4-diphosphate -> H2O + NAD + DMAPP | cytosol | 1.17.1.2 | ispH | -
rxn08756_c0: isopentenyl-diphosphate:NAD+ oxidoreductase | NADH + H+ + 1-Hydroxy-2-methyl-2-butenyl 4-diphosphate -> H2O + NAD + Isopentenyldiphosphate | cytosol | 1.17.1.2 | ispH | -
rxn03907_c0: CTP: 2-C-Methyl-D-erythritol 4-phosphate cytidylyltransferase | CTP + 2-C-methyl-D-erythritol4-phosphate <-> PPi + 4--cytidine5-diphospho-2-C-methyl-D-erythritol | cytosol | 2.7.7.60 | GAL_RS09400 | -
rxn03908_c0: ATP:4-(Cytidine 5'-diphospho)-2-C-methyl-D-erythritol 2-phosphotransferase | ATP + 4--cytidine5-diphospho-2-C-methyl-D-erythritol <-> ADP + H+ + 2-phospho-4--cytidine5-diphospho-2-C-methyl-D-erythritol | cytosol | 2.7.1.148 | GAL_RS15505 | -
rxn03910_c0: 2-Phospho-4-(cytidine 5'-diphospho)-2-C-methyl-D-erythritol CMP-lyase (cyclizing) | 2-phospho-4--cytidine5-diphospho-2-C-methyl-D-erythritol <-> CMP + 2-C-methyl-D-erythritol2-4-cyclodiphosphate | cytosol | 4.6.1.12 | GAL_RS09400 | -
rxn04113_c0: isopentenyl-diphosphate:NAD(P)+ oxidoreductase | NADPH + H+ + 1-Hydroxy-2-methyl-2-butenyl 4-diphosphate -> H2O + NADP + Isopentenyldiphosphate | cytosol | 1.17.1.2 | ispH | -

Genes: ispH, dxr, idi, GAL_RS09400, GAL_RS15505, GAL_RS17030, GAL_RS09655